One subsystem of AGORA2 Staphylococcus aureus subsp aureus CIG1114, a genome-scale metabolic model of Staphylococcus aureus subsp aureus CIG1114, version 2.01: 24 reactions and 11 genes.

- 4-hydroxybenzoate + all-trans-Octaprenyl diphosphate => 3-Octaprenyl-4-hydroxybenzoate + Diphosphate in the cytosol. Hydroxybenzoate octaprenyltransferase (EC 2.5.1.39), no gene assigned.
- 3-Octaprenyl-4-hydroxybenzoate + H+ => 2-Octaprenylphenol + CO2 in the cytosol. Octaprenyl-hydroxybenzoate decarboxylase (EC 4.1.1.-), no gene assigned.
- 2-Octaprenylphenol + 2 ATP + 3 H2O + NAD+ => 2-Octaprenyl-6-hydroxyphenol + 2 ADP + 3 H+ + NADH + 2 phosphate in the cytosol. 2-Octaprenylphenol hydroxylase (anaerobic), no gene assigned.
- 2-Octaprenyl-6-hydroxyphenol + S-Adenosyl-L-methionine => 2-Octaprenyl-6-methoxyphenol + S-Adenosyl-L-homocysteine + H+ in the cytosol. 2-octaprenyl-6-hydroxyphenol methylase (EC 2.1.1.222, 2.1.1.64), no gene assigned.
- 2-Octaprenyl-6-methoxyphenol + 2 ATP + 3 H2O + NAD+ => 2-Octaprenyl-6-methoxy-1,4-benzoquinol + 2 ADP + 3 H+ + NADH + 2 phosphate in the cytosol. 2-octaprenyl-6-methoxyphenol hydroxylase (anaerobic) (EC 1.14.13.-), no gene assigned.
- 2-Octaprenyl-6-methoxy-1,4-benzoquinol + S-Adenosyl-L-methionine => 2-Octaprenyl-3-methyl-6-methoxy- 1,4-benzoquinol + S-Adenosyl-L-homocysteine + H+ in the cytosol. 2-Octaprenyl-6-methoxy-benzoquinol methylase (EC 2.1.1.201), no gene assigned.
- 2-Octaprenyl-3-methyl-6-methoxy- 1,4-benzoquinol + 2 ATP + 3 H2O + NAD+ => 2-Octaprenyl-3-methyl-5-hydroxy-6-methoxy-1,4-benzoquinol + 2 ADP + 3 H+ + NADH + 2 phosphate in the cytosol. 2-Octaprenyl-3-methyl-6-methoxy-1,4-benzoquinol hydroxylase (anaerobic) (EC 1.14.13.-), no gene assigned.
- 2-Octaprenyl-3-methyl-5-hydroxy-6-methoxy-1,4-benzoquinol + S-Adenosyl-L-methionine => S-Adenosyl-L-homocysteine + H+ + Ubiquinol-8 in the cytosol. 3-Dimethylubiquinonol 3-methyltransferase (EC 2.1.1.64), no gene assigned.
- S-Adenosyl-L-homocysteine + Menaquinol 7 + NADP+ => 2-Demethylmenaquinone 7 + S-Adenosyl-L-methionine + NADPH in the cytosol. S-adenosylmethione,2-demthylmenaquinone methyltransferase (menaquinone 7), no gene assigned.
- 2-Demethylmenaquinone 7 + CO2 + NADH + Diphosphate => 1,4-Dihydroxy-2-naphthoate + all-trans-Heptaprenyl diphosphate + NAD+ in the cytosol. 1,4-dihydroxy-2-naphthoate polyprenyltransferase (EC 2.5.1.74), no gene assigned.
- 1,4-Dihydroxy-2-naphthoate + all-trans-Octaprenyl diphosphate => 2-Demethylmenaquinone 8 + CO2 + H+ + Diphosphate in the cytosol. 1,4-dihydroxy-2-naphthoate octaprenyltransferase, encoded by 931433.3.1529.peg.
- 2-Demethylmenaquinone 8 + S-Adenosyl-L-methionine <=> S-Adenosyl-L-homocysteine + H+ + Menaquinone 8 in the cytosol. S-adenosylmethione:2-demthylmenaquinone methyltransferase (menaquinone 8), encoded by 931433.3.821.peg or 931433.3.1986.peg.
- 1,4-Dihydroxy-2-naphthoate + H+ + all-trans-Octaprenyl diphosphate => 2-Demethylmenaquinol 8 + CO2 + Diphosphate in the cytosol. 1,4-dihydroxy-2-naphthoate octaprenyltransferase (EC 2.5.1.74), no gene assigned.
- 2-Demethylmenaquinol 8 + S-Adenosyl-L-methionine => S-Adenosyl-L-homocysteine + H+ + Menaquinol 8 in the cytosol. S-adenosylmethione:2-demthylmenaquinole methyltransferase (menaquinone 8) (EC 2.1.1.163), no gene assigned.
- 2-Oxoglutarate + H+ + Isochorismate <=> 2-Succinyl-6-hydroxy-2,4-cyclohexadiene-1-carboxylate + CO2 + Pyruvate in the cytosol. 2 succinyl 6 hydroxy 2 4 cyclohexadiene 1 carboxylate synthase (EC 4.2.99.20, 2.2.1.9), no gene assigned.
- 2-Succinyl-6-hydroxy-2,4-cyclohexadiene-1-carboxylate => H2O + o-Succinylbenzoate in the cytosol. O-succinylbenzoate-CoA synthase (EC 4.2.1.-), encoded by DH34_RS15990.
- ATP + CoA + o-Succinylbenzoate => AMP + Diphosphate + O-Succinylbenzoyl-CoA in the cytosol. o-succinylbenzoate-CoA ligase (EC 6.2.1.26), encoded by 931433.3.2370.peg.
- H+ + O-Succinylbenzoyl-CoA => 1,4-Dihydroxy-2-naphthoyl-CoA + H2O in the cytosol. 1,4-dihydroxy-2-naphthoyl-CoA synthase, encoded by DH34_RS11595.
- 1,4-Dihydroxy-2-naphthoyl-CoA + H2O => CoA + 1,4-Dihydroxy-2-naphthoate + H+ in the cytosol. 1,4-dihydroxy-2-naphthoyl-CoA hydrolase, encoded by 931433.3.1429.peg.
- O-Succinylbenzoyl-CoA => CoA + 1,4-Dihydroxy-2-naphthoate in the cytosol. naphthoate synthase (EC 4.1.3.36), encoded by 931433.3.1533.peg.
- 4-hydroxybenzoate + Pyruvate <=> chorismate in the cytosol. 4-hydroxybenzoate:pyruvate ligase, reversible, no gene assigned.
- chorismate <=> Isochorismate in the cytosol. isochorismate synthase (EC 5.4.99.6), encoded by 931433.3.1530.peg.
- 2-Oxoglutarate + H+ + Isochorismate => 2-Succinyl-5-enolpyruvyl-6-hydroxy-3-cyclohexene-1-carboxylate + CO2 in the cytosol. 2-succinyl-5-enolpyruvyl-6-hydroxy-3-cyclohexene-1-carboxylic-acid synthase (EC 2.2.1.9), encoded by 931433.3.1531.peg.
- 2-Succinyl-5-enolpyruvyl-6-hydroxy-3-cyclohexene-1-carboxylate => 2-Succinyl-6-hydroxy-2,4-cyclohexadiene-1-carboxylate + Pyruvate in the cytosol. 2-succinyl-6-hydroxy-2,4-cyclohexadiene-1-carboxylate synthase (EC 4.2.99.20), encoded by 931433.3.1532.peg.

Genes: 931433.3.821.peg, 931433.3.1986.peg, 931433.3.1529.peg, DH34_RS11595, 931433.3.1530.peg, 931433.3.1429.peg, 931433.3.1533.peg, 931433.3.1531.peg, 931433.3.1532.peg, 931433.3.2370.peg, DH34_RS15990

Subsystem: Ubiquinone and other terpenoid-quinone biosynthesis